One subsystem of Generated by homology with MetaCyc database (JunGeng/Microbiota-D3), a genome-scale metabolic model of Haemophilus haemolyticus: 4 reactions and 3 genes.

1. guanosine phosphorylase, EC 2.4.2.15, 2.4.2.1
   guanosine + phosphate ⇌ guanine + alpha-D-ribose-1-phosphate  (system)
   Genes: deoD [WP_005643966.1]

2. adenosine phosphorylase, EC 2.4.2.1
   adenosine + phosphate ⇌ adenine + alpha-D-ribose-1-phosphate  (system)
   Genes: deoD [WP_005643966.1]

3. uridine phosphorylase, EC 2.4.2.2, 2.4.2.3
   phosphate + uridine ⇌ alpha-D-ribose-1-phosphate + uracil  (system)
   Genes: WP_005644288.1

4. cytidine kinase, EC 2.7.1.213
   ATP + cytidine → ADP + CMP + H+  (system)
   Genes: WP_075564391.1

Subsystem: nucleoside and nucleotide degradation (archaea)